One subsystem of AGORA2 Shigella flexneri CCH060, a genome-scale metabolic model of Shigella flexneri CCH060, version 2.01: 13 reactions and 12 genes.

1. adenylsuccinate lyase, EC 4.3.2.2
   N6-(1,2-Dicarboxyethyl)-AMP ⇌ AMP + Fumarate  (cytosol)
   Genes: BE85_RS16140
   Rhea 16856; KEGG R01083; MetaNetX MNXR95493

2. adenylosuccinate lyase, EC 4.3.2.2
   (S)-2-[5-Amino-1-(5-phospho-D-ribosyl)imidazole-4-carboxamido]succinate ⇌ 5-Amino-1-(5-Phospho-D-ribosyl)imidazole-4-carboxamide + Fumarate  (cytosol)
   Genes: BE85_RS16140
   MetaNetX MNXR95494

3. Phosphoribosylaminoimidazolecarboxamide Formyltransferase, EC 2.1.2.3
   10-Formyltetrahydrofolate + 5-Amino-1-(5-Phospho-D-ribosyl)imidazole-4-carboxamide ⇌ 5-Formamido-1-(5-phospho-D-ribosyl)imidazole-4-carboxamide + 5,6,7,8-Tetrahydrofolate  (cytosol)
   Genes: 754091.3.4079_12.peg
   Rhea 22195; KEGG R04560; MetaNetX MNXR95639

4. IMP Cyclohydrolase, EC 2.1.2.3, 3.5.4.10
   H2O + IMP ⇌ 5-Formamido-1-(5-phospho-D-ribosyl)imidazole-4-carboxamide  (cytosol)
   Genes: 754091.3.4079_12.peg
   Rhea 18448; KEGG R01127; MetaNetX MNXR100783

5. Glutamine Phosphoribosyldiphosphate Amidotransferase, EC 2.4.2.14
   L-glutamine + H2O + 5-Phospho-alpha-D-ribose 1-diphosphate → L-glutamate + Diphosphate + 5-Phospho-beta-D-ribosylamine  (cytosol)
   Genes: 754091.3.2876.peg
   Rhea 14908; KEGG R01072; MetaNetX MNXR100287

6. phosphoribosylglycinamide synthetase, EC 6.3.4.13
   ATP + Glycine + 5-Phospho-beta-D-ribosylamine → ADP + N1-(5-Phospho-D-ribosyl)glycinamide + H+ + phosphate  (cytosol)
   Genes: 754091.3.4080.peg
   MetaNetX MNXR69784

7. phosphoribosylglycinamide formyltransferase, irreversible, EC 2.1.2.2
   10-Formyltetrahydrofolate + N1-(5-Phospho-D-ribosyl)glycinamide → N2-Formyl-N1-(5-phospho-D-ribosyl)glycinamide + H+ + 5,6,7,8-Tetrahydrofolate  (cytosol)
   Genes: 754091.3.2092_4.peg or 754091.3.3068_3.peg
   MetaNetX MNXR2551

8. Phosphoribosylformylglycinamidine Synthase, EC 6.3.5.3
   ATP + N2-Formyl-N1-(5-phospho-D-ribosyl)glycinamide + L-glutamine + H2O → ADP + 2-(Formamido)-N1-(5-phospho-D-ribosyl)acetamidine + L-glutamate + H+ + phosphate  (cytosol)
   Genes: 754091.3.3157_5_6.peg or 754091.3.3157_5_6.peg
   MetaNetX MNXR103165

9. phosphoribosylaminoimidazole synthase, EC 6.3.3.1
   ATP + 2-(Formamido)-N1-(5-phospho-D-ribosyl)acetamidine → ADP + 5-amino-1-(5-phospho-D-ribosyl)imidazole + 2 H+ + phosphate  (cytosol)
   Genes: 754091.3.3067_8.peg
   MetaNetX MNXR103157

10. Phosphoribosylaminoimidazole carboxylase, EC 4.1.1.21
   5-amino-1-(5-phospho-D-ribosyl)imidazole + ATP + Bicarbonate → 5-amino-1-(5-phospho-D-ribosyl)imidazole-4-carboxylate + ADP + H+ + phosphate  (cytosol)
   Genes: 754091.3.566_9.peg
   MetaNetX MNXR79878

11. phosphoribosylaminoimidazolesuccinocarboxamide synthase, EC 6.3.2.6
   5-amino-1-(5-phospho-D-ribosyl)imidazole-4-carboxylate + L-aspartate + ATP → (S)-2-[5-Amino-1-(5-phospho-D-ribosyl)imidazole-4-carboxamido]succinate + ADP + H+ + phosphate  (cytosol)
   Genes: 754091.3.3028_10.peg
   MetaNetX MNXR103158

12. GAR transformylase-T, EC 2.1.2.-
   ATP + Formate + N1-(5-Phospho-D-ribosyl)glycinamide → ADP + N2-Formyl-N1-(5-phospho-D-ribosyl)glycinamide + H+ + phosphate  (cytosol)
   Genes: BE85_RS12940
   MetaNetX MNXR2552

13. Insosine Kinase, EC 2.7.1.73
   ATP + Inosine → ADP + H+ + IMP  (cytosol)
   Genes: BE85_RS19320
   Rhea 21143; KEGG R01131; MetaNetX MNXR100845

Genes: BE85_RS16140, 754091.3.4079_12.peg, 754091.3.566_9.peg, 754091.3.2092_4.peg, 754091.3.3068_3.peg, BE85_RS12940, 754091.3.2876.peg, BE85_RS19320, 754091.3.4080.peg, 754091.3.3067_8.peg, 754091.3.3028_10.peg, 754091.3.3157_5_6.peg

Subsystem: Purine synthesis